One subsystem of Path2Models BMID000000142465, a genome-scale metabolic model of Nocardiopsis alba (strain ATCC BAA-2165 / BE74): 19 reactions and 20 genes.
The model assigns no subsystems; reactions are grouped by the KEGG pathway of their KEGG reaction, so a group may be only a fragment of its pathway. Arrows are two-way because the pipeline did not curate directions.

1. D-fructose-1,6-bisphosphate D-glyceraldehyde-3-phosphate-lyase (glycerone-phosphate-forming), EC 4.1.2.13
   D-fructofuranose 1,6-bisphosphate(4-) <-> D-glyceraldehyde 3-phosphate + glycerone phosphate  (intracellular)
   Genes: B005_2229

2. D-glyceraldehyde-3-phosphate:NAD+ oxidoreductase (phosphorylating), EC 1.2.1.12, 1.2.1.13, 1.2.1.59
   H(+) + NADH(2-) + 3-phosphonato-D-glyceroyl phosphate(4-) <-> D-glyceraldehyde 3-phosphate + NAD(+) + phosphate  (intracellular)
   Genes: B005_5575

3. D-glyceraldehyde-3-phosphate aldose-ketose-isomerase, EC 5.3.1.1
   glycerone phosphate <-> D-glyceraldehyde 3-phosphate  (intracellular)
   Genes: B005_5573

4. Sedoheptulose-7-phosphate:D-glyceraldehyde-3-phosphate glycolaldehyde transferase, EC 2.2.1.1
   sedoheptulose 7-phosphate(2-) + D-glyceraldehyde 3-phosphate <-> D-xylulose 5-phosphate(2-) + D-ribose 5-phosphate  (intracellular)
   Genes: B005_1172 or B005_1173 or B005_5520

5. D-ribose-5-phosphate aldose-ketose-isomerase, EC 5.3.1.20, 5.3.1.6
   D-ribulose 5-phosphate(2-) <-> D-ribose 5-phosphate  (intracellular)
   Genes: B005_0515

6. D-Ribulose-5-phosphate 3-epimerase, EC 5.1.3.1
   D-xylulose 5-phosphate(2-) <-> D-ribulose 5-phosphate(2-)  (intracellular)
   Genes: B005_3761

7. D-Fructose 6-phosphate:D-glyceraldehyde-3-phosphate glycolaldehyde transferase, EC 2.2.1.1
   D-xylulose 5-phosphate(2-) + D-erythrose 4-phosphate(2-) <-> D-glyceraldehyde 3-phosphate + beta-D-fructofuranose 6-phosphate(2-)  (intracellular)
   Genes: B005_1172 or B005_1173 or B005_5520

8. D-glyceraldehyde-3-phosphate:NADP+ oxidoreductase (phosphorylating), EC 1.2.1.13, 1.2.1.59
   H(+) + 3-phosphonato-D-glyceroyl phosphate(4-) + NADPH <-> NADP(+) + D-glyceraldehyde 3-phosphate + phosphate  (intracellular)
   Genes: B005_5575

9. (S)-malate:NADP+ oxidoreductase, EC 1.1.1.299, 1.1.1.82
   H(+) + oxaloacetate + NADPH <-> NADP(+) + (S)-malate  (intracellular)
   Genes: B005_3677

10. (S)-malate:NAD+ oxidoreductase, EC 1.1.1.299, 1.1.1.37, 1.1.1.38
   H(+) + NADH(2-) + oxaloacetate <-> NAD(+) + (S)-malate  (intracellular)
   Genes: B005_3677

11. (S)-malate:NAD+ oxidoreductase (decarboxylating), EC 1.1.1.38, 1.1.1.39, 1.1.1.40, 4.1.1.3
   NAD(+) + (S)-malate <-> NADH(2-) + CO(2) + pyruvate  (intracellular)
   Genes: B005_0851 or B005_3238

12. phosphate:oxaloacetate carboxy-lyase (adding phosphate;phosphoenolpyruvate-forming), EC 4.1.1.31
   H(+) + oxaloacetate + phosphate <-> CO(2) + H2O + phosphoenolpyruvate  (intracellular)
   Genes: B005_1107 or B005_1293

13. ATP:oxaloacetate carboxy-lyase (transphosphorylating;phosphoenolpyruvate-forming), EC 4.1.1.49
   CO(2) + ADP + phosphoenolpyruvate <-> ATP + oxaloacetate  (intracellular)
   Genes: B005_1107 or B005_1293

14. L-Aspartate:2-oxoglutarate aminotransferase, EC 2.6.1.1
   oxaloacetate + L-glutamate <-> 2-oxoglutarate + L-aspartate(1-)  (intracellular)
   Genes: B005_3498

15. L-Alanine:2-oxoglutarate aminotransferase, EC 2.6.1.2
   pyruvate + L-glutamate <-> 2-oxoglutarate + L-alanine zwitterion  (intracellular)
   Genes: B005_3516 or B005_5124 or B005_3498

16. ATP:pyruvate,phosphate phosphotransferase, EC 2.7.9.1
   pyruvate + ATP + phosphate <-> H(+) + diphosphate(3-) + AMP + phosphoenolpyruvate  (intracellular)
   Genes: B005_3648

17. D-Fructose-1,6-bisphosphate 1-phosphohydrolase, EC 3.1.3.11
   H2O + D-fructofuranose 1,6-bisphosphate(4-) <-> beta-D-fructofuranose 6-phosphate(2-) + phosphate  (intracellular)
   Genes: B005_2914 or B005_0080

18. Sedoheptulose 1,7-bisphosphate D-glyceraldehyde-3-phosphate-lyase, EC 4.1.2.-, 4.1.2.13
   D-erythrose 4-phosphate(2-) + glycerone phosphate <-> sedoheptulose 1,7-bisphosphate(4-)  (intracellular)
   Genes: B005_2229

19. ATP:3-phospho-D-glycerate 1-phosphotransferase, EC 2.7.2.3
   3-phosphonato-D-glyceroyl phosphate(4-) + ADP <-> 3-phospho-D-glycerate + ATP  (intracellular)
   Genes: B005_5574

Subsystem: Carbon fixation in photosynthetic organisms